One subsystem of AGORA2 Klebsiella pneumoniae ATCC 25955, a genome-scale metabolic model of Klebsiella pneumoniae ATCC 25955, version 2.01: 3 reactions and 4 genes.
Reactions are grouped by the subsystem they have in other AGORA2 strains.

reaction | equation | compartment | EC | gene rule | PMID
2-Isopentenyl-diphosphate:ATP delta2-isopentenyltransferase | ATP + Dimethylallyl diphosphate + H+ ⇌ Isopentenyladenosine-5-triphosphate + Diphosphate | cytoplasm | - | WP_002918371.1 or K685_RS0104235 | -
O-Acetyl-L-serine acetate-lyase (adding N6-substituted adenine) | O-Acetyl-L-serine + trans-Zeatin ⇌ Acetate + H+ + Lupinate | cytoplasm | - | WP_021440317.1 or WP_032424320.1 | -
2-Isopentenyl-diphosphate:ADP delta2-isopentenyltransferase | ADP + Dimethylallyl diphosphate + H+ ⇌ Isopnetenyladenosine-5-diphosphate + Diphosphate | cytoplasm | - | WP_002918371.1 or K685_RS0104235 | -

Subsystem: Zeatin biosynthesis